# Cardiolipin Biosynthesis CL(i-15:0/16:0/22:0/23:0) (SMP0236001, PW237746)

Organism: Homo sapiens
Category: Metabolite Pathway / Metabolic

## Description
Cardiolipin (CL) is an important component of the inner mitochondrial membrane where it constitutes about 20% of the total lipid composition. It is essential for the optimal function of numerous enzymes that are involved in mitochondrial energy metabolism (Wikipedia). Cardiolipin biosynthesis occurs mainly in the mitochondria, but there also exists an alternative synthesis route for CDP-diacylglycerol that takes place in the endoplasmic reticulum. This second route may supplement this pathway. All membrane-localized enzymes are coloured dark green in the image. First, dihydroxyacetone phosphate (or glycerone phosphate) from glycolysis is used by the cytosolic enzyme glycerol-3-phosphate dehydrogenase [NAD(+)] to synthesize sn-glycerol 3-phosphate. Second, the mitochondrial outer membrane enzyme glycerol-3-phosphate acyltransferase esterifies an acyl-group to the sn-1 position of sn-glycerol 3-phosphate to form 1-acyl-sn-glycerol 3-phosphate (lysophosphatidic acid or LPA). Third, the enzyme 1-acyl-sn-glycerol-3-phosphate acyltransferase converts LPA into phosphatidic acid (PA or 1,2-diacyl-sn-glycerol 3-phosphate) by esterifying an acyl-group to the sn-2 position of the glycerol backbone. PA is then transferred to the inner mitochondrial membrane to continue cardiolipin synthesis. Fourth, magnesium-dependent phosphatidate cytidylyltransferase catalyzes the conversion of PA into CDP-diacylglycerol. Fifth, CDP-diacylglycerol--glycerol-3-phosphate 3-phosphatidyltransferase synthesizes phosphatidylglycerophosphate (PGP). Sixth, phosphatidylglycerophosphatase and protein-tyrosine phosphatase dephosphorylates PGP to form phosphatidylglycerol (PG). Last, cardiolipin synthase catalyzes the synthesis of cardiolipin by transferring a phosphatidyl group from a second CDP-diacylglycerol to PG. It requires a divalent metal cation cofactor.

## Reactions among these elements
1. Dihydroxyacetone phosphate + NADH => Glycerol 3-phosphate + NAD; catalysed by Glycerol-3-phosphate dehydrogenase [NAD(+)], cytoplasmic (GPD1)
2. Isopentadecanoyl-CoA + Glycerol 3-phosphate => Coenzyme A + LysoPA(i-15:0/0:0); catalysed by Glycerol-3-phosphate acyltransferase

## Proteins
Glycerol-3-phosphate dehydrogenase [NAD(+)], cytoplasmic (GPD1, P21695); 1-Acyl-sn-glycerol-3-phosphate acyltransferase epsilon (AGPAT5, Q9NUQ2); Phosphatidate cytidylyltransferase 2 (CDS2, O95674); CDP-diacylglycerol--glycerol-3-phosphate 3-phosphatidyltransferase, mitochondrial (PGS1, Q32NB8); Phosphatidylglycerophosphatase and protein-tyrosine phosphatase 1 (PTPMT1, Q8WUK0); Cardiolipin synthase (CRLS1, Q9UJA2); Glycerol-3-phosphate acyltransferase

## Genes in the diagram
GPAM

## Metabolites
Coenzyme A; Cytidine monophosphate; Cytidine triphosphate; Dihydroxyacetone phosphate; Glycerol 3-phosphate; Hydrogen Ion; Isopentadecanoyl-CoA; LysoPA(i-15:0/0:0); NAD; NADH; PA(i-15:0/16:0); PG(16:0/16:0); Phosphate; Pyrophosphate; Water

## References
PMID 16678169, PMID 21173190, PMID 22409430, PMID 16460752, PMID 24549054, PMID 7772607, PMID 14702039, PMID 17974005